Terpenoid backbone biosynthesis in an organism or community that the file does not name
Subsystem of Model Exported from COBRA Toolbox (gibbslab/GSMs), a genome-scale metabolic model of an organism or community that the file does not name. It holds 29 reactions and 55 genes.
The model file names no subsystems; reactions are grouped by the subsystem or pathway that their identifiers have in BiGG, VMH, KEGG or MetaCyc, so a group may be only a fragment of its pathway.

1. (R)-Mevalonate:NADP+ oxidoreductase (CoA acylating)
   2 H+ + 2 NADPH + (S)_3_Hydroxy_3_methylglutaryl_CoA -> 2 NADP+ + CoA + (R)_Mevalonate  (cytosol)
   Genes: 102585007 and 102577899 and 102599791 and 102577467 and 102577889 and 102577654

2. ATP:(R)-mevalonate 5-phosphotransferase
   ATP + (R)_Mevalonate -> ADP + (R)_5_Phosphomevalonate  (cytosol)
   Genes: 102582697

3. ATP:(R)-5-phosphomevalonate phosphotransferase
   ATP + (R)_5_Phosphomevalonate -> ADP + (R)_5_Diphosphomevalonate  (cytosol)
   Genes: 102581852 and 102593814

4. ATP:(R)-5-diphosphomevalonate carboxy-lyase (dehydrating)
   ATP + (R)_5_Diphosphomevalonate -> ADP + Orthophosphate + CO2 + Isopentenyl diphosphate  (cytosol)
   Genes: 102604354 and 102581346

5. Isopentenyl-diphosphate delta3-delta2-isomerase
   Isopentenyl diphosphate <-> Dimethylallyl diphosphate  (cytosol)
   Genes: 102595093 and 102580973

6. Dimethylallyl-diphosphate:isopentenyl-diphosphate
   Isopentenyl diphosphate + Dimethylallyl diphosphate -> Diphosphate + Geranyl diphosphate  (cytosol)
   Genes: (102599350 and 102605652 and 102578229) or (102587251 and 102589012 and 102598437 and 102580697 and 102580033 and 102580359 and 107060335) or 102588989

7. Geranyl-diphosphate:isopentenyl-diphosphate geranyltrans-transferase
   Geranyl diphosphate + Isopentenyl diphosphate -> Diphosphate + trans,trans_Farnesyl diphosphate  (cytosol)
   Genes: (102599350 and 102605652 and 102578229) or (102587251 and 102589012 and 102598437 and 102580697 and 102580033 and 102580359 and 107060335)

8. (2E,6E)-farnesyl-diphosphate:isopentenyl-diphosphate cistransferase (adding 10-55 isopentenyl units)
   trans,trans_Farnesyl diphosphate + Isopentenyl diphosphate -> Diphosphate + Dehydrodolichol diphosphate  (cytosol)
   Genes: 102581796 and 102596985 and 102601739 and 102581136 and 102581469 and 102588038 and 102584404 and 102587829 and 102595200 and 102597403 and 102592976 and 102582972 and 102590420

9. rxn11886
   Dehydrodolichol diphosphate -> Dolichyl diphosphate  (cytosol)

10. farnesyl-diphosphate:protein-cysteine farnesyltransferase
   trans,trans_Farnesyl diphosphate + Protein_cysteine -> Diphosphate + S_Farnesyl protein  (cytosol)
   Genes: 102589815 or 102593792

11. CAAX protease
   H2O + S_Farnesyl protein -> Peptide + Protein C_terminal S_farnesyl_L_cysteine  (cytosol)
   Genes: 102579900 or 102580679

12. RXN-8409
   H2O + Protein C_terminal S_farnesyl_L_cysteine methyl ester <-> Methanol + Protein C_terminal S_farnesyl_L_cysteine  (cytosol)
   Genes: 102602467 and 102591454

13. S-Adenosyl-L-methionine:protein-C-terminal-S-farnesyl-L-cysteine
   S_Adenosyl_L_methionine + Protein C_terminal S_farnesyl_L_cysteine <-> S_Adenosyl_L_homocysteine + Protein C_terminal S_farnesyl_L_cysteine methyl ester  (cytosol)

14. R09847
   Protein C_terminal S_farnesyl_L_cysteine methyl ester -> Farnesylcysteine  (cytosol)

15. FC lyase
   H2O + Oxygen + Farnesylcysteine -> Hydrogen peroxide + L_Cysteine + 2_trans,6_trans_Farnesal  (cytosol)
   Genes: 102583614

16. 2-trans,6-trans-farnesol:NADP+ 1-oxidoreductase
   NADP+ + (2E,6E)_Farnesol <-> H+ + NADPH + 2_trans,6_trans_Farnesal  (cytosol)
   Genes: 102604685

17. farnesal reductase
   2_trans,6_trans_Farnesal <-> (2E,6E)_Farnesol  (cytosol)

18. CTP:2-trans,6-trans-farnesol O-phosphotransferase
   CTP + (2E,6E)_Farnesol <-> CDP + trans,trans_Farnesyl phosphate  (cytosol)
   Genes: 102606110

19. trans,trans-Farnesyl-diphosphate:isopentenyl-diphosphate
   trans,trans_Farnesyl diphosphate + Isopentenyl diphosphate -> Diphosphate + Geranylgeranyl diphosphate  (cytosol)
   Genes: 102587251 and 102589012 and 102598437 and 102580697 and 102580033 and 102580359 and 107060335

20. rxn01487
   3 H+ + 3 NADPH + Geranylgeranyl diphosphate -> 3 NADP+ + Phytyl diphosphate  (cytosol)
   Genes: 102598599 and 102599900

21. At-SPS1
   Geranylgeranyl diphosphate + 5 Isopentenyl diphosphate -> 5 Diphosphate + all_trans_Nonaprenyl diphosphate  (cytosol)
   Genes: 102593674

22. All-trans-nonaprenyl-diphosphate synthase
   Geranyl diphosphate + 7 Isopentenyl diphosphate -> 7 Diphosphate + all_trans_Nonaprenyl diphosphate  (cytosol)
   Genes: 102593674

23. 1-Deoxy-D-xylulose-5-phosphate isomeroreductase
   H+ + NADPH + 1_Deoxy_D_xylulose 5_phosphate -> NADP+ + 2_C_Methyl_D_erythritol 4_phosphate  (cytosol)
   Genes: 102596520

24. CTP: 2-C-Methyl-D-erythritol 4-phosphate cytidylyltransferase
   CTP + 2_C_Methyl_D_erythritol 4_phosphate -> Diphosphate + 4_(Cytidine 5'_diphospho)_2_C_methyl_D_erythritol  (cytosol)
   Genes: 102588399

25. ATP: 4-(Cytidine 5'-diphospho)-2-C-methyl-D-erythritol
   ATP + 4_(Cytidine 5'_diphospho)_2_C_methyl_D_erythritol -> ADP + 2_Phospho_4_(cytidine 5'_diphospho)_2_C_methyl_D_erythritol  (cytosol)
   Genes: 102601451

26. 2-Phospho-4-(cytidine 5'-diphospho)-2-C-methyl-D-erythritol
   2_Phospho_4_(cytidine 5'_diphospho)_2_C_methyl_D_erythritol -> CMP + 2_C_Methyl_D_erythritol 2,4_cyclodiphosphate  (cytosol)
   Genes: 102582363

27. (E)-4-hydroxy-3-methylbut-2-en-1-yl-diphosphate:oxidized ferredoxinoxidoreductase (hydrating)
   2 Reduced ferredoxin + 2_C_Methyl_D_erythritol 2,4_cyclodiphosphate -> H2O + 2 Oxidized ferredoxin + 1_Hydroxy_2_methyl_2_butenyl 4_diphosphate  (cytosol)
   Genes: 102591285

28. isopentenyl-diphosphate:NAD(P)+ oxidoreductase
   H+ + NADPH + 1_Hydroxy_2_methyl_2_butenyl 4_diphosphate -> H2O + NADP+ + Isopentenyl diphosphate  (cytosol)
   Genes: 102592556

29. 1-hydroxy-2-methyl-2-(E)-butenyl 4-diphosphate reductase (dmpp)
   NADH + H+ + 1_Hydroxy_2_methyl_2_butenyl 4_diphosphate -> H2O + NAD+ + Dimethylallyl diphosphate  (cytosol)
   Genes: 102592556

Genes: 102595093, 102580973, 102606110, 102585007, 102577899, 102599791, 102577467, 102577889, 102577654, 102604354, 102581346, 102591285, 102592556, 102599350, 102605652, 102578229, 102587251, 102589012, 102598437, 102580697, 102580033, 102580359, 107060335, 102588989, 102581796, 102596985, 102601739, 102581136, 102581469, 102588038, 102584404, 102587829, 102595200, 102597403, 102592976, 102582972, 102590420, 102589815, 102593792, 102579900, 102580679, 102602467, 102591454, 102583614, 102604685, 102598599, 102599900, 102582697, 102581852, 102593814, 102588399, 102601451, 102582363, 102596520, 102593674